Reactions with no subsystem in Anaerotruncus sp. G3(2012) (part 8 of 11)
Subsystem of communityA_1235835_3_modelXA_1000569_4_model (LuisSoares/MMinte), a genome-scale metabolic model of Anaerotruncus sp. G3(2012). It holds 1865 reactions and 1269 genes.

1178. 3 methylbutanoyl CoA acyl carrier protein transferase
   Isovaleryl CoA + ACP ⇌ CoA + H + isovaleryl ACP  (cytosol_0)
   Genes: fig|1000569.4.peg.1081

1179. 3 methylbutanoyl ACP malonyl acyl carrier protein C acyltransferase decarboxylating
   Malonyl acyl carrierprotein + isovaleryl ACP → CO2 + ACP + 5 methyl 3 oxo hexanoyl ACP  (cytosol_0)
   Genes: (fig|1000569.4.peg.1082) and (fig|1000569.4.peg.1077)

1180. Malonyl CoA acyl carrier protein S malonyltransferase
   H + Malonyl CoA + ACP ⇌ CoA + Malonyl acyl carrierprotein  (cytosol_0)
   Genes: (fig|1000569.4.peg.1081) or RefSeq.1000569.4.NZ_AFUG01000021.CDS.55901.57082.rev

1181. 7 methyl octanoyl ACP malonyl acyl carrier protein C acyltransferase decarboxylating
   Malonyl acyl carrierprotein + 7 methyl octanoyl ACP → CO2 + ACP + 9 methyl 3 oxo decanoyl ACP  (cytosol_0)
   Genes: (fig|1000569.4.peg.1082) and (fig|1000569.4.peg.1077)

1182. CoA apo acyl carrier protein pantetheinephosphotransferase
   CoA + apo ACP ⇌ Adenosine 3 5 bisphosphate + ACP  (cytosol_0)
   Genes: fig|1000569.4.peg.1205

1183. Adenosine 3 5 bisphosphate 3 phosphohydrolase
   H2O + Adenosine 3 5 bisphosphate → Phosphate + AMP  (cytosol_0)
   Genes: unknown gene

1184. 12 methyl tetra decanoyl ACP acyl carrier protein transferase
   CoA + 2 H + 12 methyl tetra decanoyl ACP ⇌ fa4coa + ACP  (cytosol_0)
   Genes: fig|1000569.4.peg.1081

1185. 12 methyl tridecanoyl ACP acyl carrier protein transferase
   CoA + 2 H + 12 methyl tridecanoyl ACP ⇌ fa1coa + ACP  (cytosol_0)
   Genes: fig|1000569.4.peg.1081

1186. acetyl CoA acyl carrier protein S acetyltransferase
   Acetyl CoA + ACP ⇌ CoA + Acetyl ACP  (cytosol_0)
   Genes: ((fig|1000569.4.peg.1082) and (fig|1000569.4.peg.1077)) or RefSeq.1000569.4.NZ_AFUG01000021.CDS.55901.57082.rev

1187. Acyl acyl carrier protein malonyl acyl carrier protein C acyltransferase decarboxylating
   Malonyl acyl carrierprotein + Acetyl ACP → CO2 + Acetoacetyl ACP + ACP  (cytosol_0)
   Genes: ((fig|1000569.4.peg.1082) and (fig|1000569.4.peg.1077)) or RefSeq.1000569.4.NZ_AFUG01000021.CDS.55901.57082.rev

1188. 3R 3 Hydroxybutanoyl acyl carrier protein NADP oxidoreductase
   NADP + R 3 Hydroxybutanoyl acyl carrier protein ⇌ NADPH + Acetoacetyl ACP  (cytosol_0)
   Genes: ((fig|1000569.4.peg.939) or (fig|1000569.4.peg.1080)) or RefSeq.1000569.4.NZ_AFUG01000035.CDS.104612.105355.rev or RefSeq.1000569.4.NZ_AFUG01000021.CDS.55901.57082.rev

1189. Fatty acid biosynthesis n C18 0
   16 NADPH + 15 H + Acetoacetyl ACP + 7 Malonyl acyl carrierprotein → 8 H2O + 16 NADP + 7 CO2 + 7 ACP + Octadecanoyl ACP  (cytosol_0)
   Genes: unknown gene

1190. 15 methyl hexa decanoyl ACP acyl carrier protein transferase
   CoA + 2 H + 15 methyl hexa decanoyl ACP ⇌ fa11coa + ACP  (cytosol_0)
   Genes: fig|1000569.4.peg.1081

1191. isoheptadecanoyl 1 acylglycerol 3 phosphate O acyltransferase
   fa11coa + 1 isoheptadecanoyl sn glycerol 3 phosphate → CoA + H + 1 2 diisoheptadecanoyl sn glycerol 3 phosphate  (cytosol_0)
   Genes: unknown gene

1192. isoheptadecanoyl phosphatidate cytidylyltransferase
   CTP + 1 2 diisoheptadecanoyl sn glycerol 3 phosphate ⇌ PPi + H + CDP 1 2 diisoheptadecanoylglycerol  (cytosol_0)
   Genes: (fig|1000569.4.peg.492) or RefSeq.1000569.4.NZ_AFUG01000011.CDS.29219.30046.rev

1193. isoheptadecanoyl CDPdiacylglycerol serine O phosphatidyltransferase
   L Serine + CDP 1 2 diisoheptadecanoylglycerol → CMP + 2 H + Diisoheptadecanoylphosphatidylserine  (cytosol_0)
   Genes: fig|1000569.4.peg.1145

1194. isoheptadecanoyl phosphatidylserine decarboxylase
   2 H + Diisoheptadecanoylphosphatidylserine ⇌ CO2 + Diisoheptadecanoylphosphatidylethanolamine  (cytosol_0)
   Genes: RefSeq.1000569.4.NZ_AFUG01000036.CDS.59081.59719.rev or (fig|1000569.4.peg.1146)

1195. isoheptadecanoyl CDPdiacylglycerol sn glycerol 3 phosphate 3 phosphatidyltransferase
   Glycerol 3 phosphate + CDP 1 2 diisoheptadecanoylglycerol → CMP + Diisoheptadecanoylphosphatidylglycerophosphate  (cytosol_0)
   Genes: unknown gene

1196. isoheptadecanoyl Phosphatidylglycerophosphate phosphohydrolase
   H2O + Diisoheptadecanoylphosphatidylglycerophosphate → Phosphate + H + Diisoheptadecanoylphosphatidylglycerol  (cytosol_0)
   Genes: unknown gene

1197. isoheptadecanoyl cardiolipin synthase
   2 Diisoheptadecanoylphosphatidylglycerol → Glycerol + Isoheptadecanoylcardiolipin B subtilis  (cytosol_0)
   Genes: unknown gene

1198. ATP glycerol 3 phosphotransferase
   ATP + Glycerol ⇌ ADP + H + Glycerol 3 phosphate  (cytosol_0)
   Genes: (fig|1000569.4.peg.1501) or RefSeq.1000569.4.NZ_AFUG01000049.CDS.77619.79121.rev

1199. sn glycerol 3 phosphate ubiquinone oxidoreductase
   Glycerol 3 phosphate + Q ⇌ Glycerone phosphate + QH2  (cytosol_0)
   Genes: fig|1000569.4.peg.1499

1200. D glyceraldehyde 3 phosphate aldose ketose isomerase
   Glyceraldehyde3 phosphate ⇌ Glycerone phosphate  (cytosol_0)
   Genes: fig|1000569.4.peg.35

1201. Sedoheptulose 1 7 bisphosphate D glyceraldehyde 3 phosphate lyase
   Sedoheptulose 1 7 bisphosphate ⇌ Glycerone phosphate + D Erythrose4 phosphate  (cytosol_0)
   Genes: fig|1000569.4.peg.626

1202. D fructose 1 6 bisphosphate D glyceraldehyde 3 phosphate lyase glycerone phosphate forming
   D fructose 1 6 bisphosphate ⇌ Glycerone phosphate + Glyceraldehyde3 phosphate  (cytosol_0)
   Genes: fig|1000569.4.peg.626

1203. D Fructose 1 phosphate D glyceraldehyde 3 phosphate lyase
   D fructose 1 phosphate ⇌ Glycerone phosphate + D Glyceraldehyde  (cytosol_0)
   Genes: fig|1000569.4.peg.626

1204. Acyl CoA glycerone phosphate O acyltransferase
   Glycerone phosphate + Acyl CoA ⇌ CoA + Acylglycerone phosphate  (cytosol_0)
   Genes: (fig|1000569.4.peg.665) or RefSeq.1000569.4.NZ_AFUG01000021.CDS.19907.20446.rev

1205. sn Glycerol 3 phosphate acceptor 2 oxidoreductase
   FAD + H + Glycerol 3 phosphate ⇌ Glycerone phosphate + FADH2  (cytosol_0)
   Genes: fig|1000569.4.peg.1499

1206. sn glycerol 3 phosphate quinone oxidoreductase
   Glycerol 3 phosphate + Chinone ⇌ Glycerone phosphate + Quinol  (cytosol_0)
   Genes: fig|1000569.4.peg.1499

1207. Glycerol NAD oxidoreductase
   NAD + Glycerol ⇌ NADH + H + D Glyceraldehyde  (cytosol_0)
   Genes: (fig|1000569.4.peg.366) or (fig|1000569.4.peg.1437) or (fig|1000569.4.peg.365)

1208. D Glyceraldehyde NAD oxidoreductase
   H2O + NAD + D Glyceraldehyde → NADH + 2 H + Glycerate  (cytosol_0)
   Genes: fig|1000569.4.peg.30

1209. ATP R glycerate 3 phosphotransferase
   ATP + Glycerate ⇌ ADP + H + 3 Phosphoglycerate  (cytosol_0)
   Genes: (fig|1000569.4.peg.586) or (fig|1000569.4.peg.947)

1210. ATP 3 phospho D glycerate 1 phosphotransferase
   ATP + 3 Phosphoglycerate ⇌ ADP + 1 3 Bisphospho D glycerate  (cytosol_0)
   Genes: RefSeq.1000569.4.NZ_AFUG01000004.CDS.3245.4423.rev or (fig|1000569.4.peg.36)

1211. D glyceraldehyde 3 phosphate NAD oxidoreductase phosphorylating
   NAD + Phosphate + Glyceraldehyde3 phosphate ⇌ NADH + H + 1 3 Bisphospho D glycerate  (cytosol_0)
   Genes: (fig|1000569.4.peg.37) or (fig|1000569.4.peg.310) or (fig|1000569.4.peg.40) or (fig|1000569.4.peg.1209)

1212. 3 phospho D glyceroyl phosphate alpha D glucose 1 phosphate 6 phosphotransferase
   H + Glucose 1 phosphate + 1 3 Bisphospho D glycerate ⇌ 3 Phosphoglycerate + alpha D glucose 1 6 biphosphate  (cytosol_0)
   Genes: (fig|1000569.4.peg.896) or RefSeq.1000569.4.NZ_AFUG01000032.CDS.25970.26932.fwd

1213. 2 Phospho D glycerate 2 3 phosphomutase
   2 Phospho D glycerate ⇌ 3 Phosphoglycerate  (cytosol_0)
   Genes: (fig|1000569.4.peg.832) or (RefSeq.1000569.4.NZ_AFUG01000040.CDS.11127.12665.rev or (fig|1000569.4.peg.1208))

1214. 3 Phospho D glycerate NAD 2 oxidoreductase
   NAD + 3 Phosphoglycerate ⇌ NADH + H + 3 Phosphonooxypyruvate  (cytosol_0)
   Genes: ((fig|1000569.4.peg.1365) or (fig|1000569.4.peg.833) or (fig|1000569.4.peg.134)) or RefSeq.1000569.4.NZ_AFUG01000029.CDS.48113.49705.rev

1215. 3 phospho D glycerate 1 2 phosphomutase
   H + 1 3 Bisphospho D glycerate ⇌ DPG  (cytosol_0)
   Genes: fig|1000569.4.peg.449

1216. R03298
   ATP + DPG ⇌ ADP + Phosphate + H + cDPG  (cytosol_0)
   Genes: RefSeq_._1000569_._4_._NZ_AFUG01000011_._CDS_._1509_._2699_._rev

1217. ATP R glycerate 2 phosphotransferase
   ATP + Glycerate ⇌ ADP + H + 2 Phospho D glycerate  (cytosol_0)
   Genes: (fig|1000569.4.peg.586) or (fig|1000569.4.peg.947)

1218. sedoheptulose 7 phosphate D glyceraldehyde 3 phosphate glyceronetransferase
   Glyceraldehyde3 phosphate + Sedoheptulose7 phosphate ⇌ D fructose 6 phosphate + D Erythrose4 phosphate  (cytosol_0)
   Genes: RefSeq_._1000569_._4_._NZ_AFUG01000005_._CDS__SBML_DOT:SBML_DOT__1719_._rev

1219. ATP D fructose 6 phosphate 1 phosphotransferase
   ATP + D fructose 6 phosphate ⇌ ADP + H + D fructose 1 6 bisphosphate  (cytosol_0)
   Genes: (fig|1000569.4.peg.896) or RefSeq.1000569.4.NZ_AFUG01000032.CDS.25970.26932.fwd

1220. D Fructose 1 6 bisphosphate 1 phosphohydrolase
   H2O + D fructose 1 6 bisphosphate → Phosphate + D fructose 6 phosphate  (cytosol_0)
   Genes: (fig|1000569.4.peg.830) or (fig|1000569.4.peg.782)

1221. D Fructose 6 phosphate D glyceraldehyde 3 phosphate glycolaldehyde transferase
   D fructose 6 phosphate + Glyceraldehyde3 phosphate ⇌ D Xylulose5 phosphate + D Erythrose4 phosphate  (cytosol_0)
   Genes: ((fig|1000569.4.peg.811) or RefSeq.1000569.4.NZ_AFUG01000029.CDS.21340.23334.rev) or (fig|1000569.4.peg.1179) or (fig|1000569.4.peg.1178)

1222. D Ribulose 5 phosphate 3 epimerase
   D Ribulose5 phosphate ⇌ D Xylulose5 phosphate  (cytosol_0)
   Genes: (fig|1000569.4.peg.1217) or RefSeq.1000569.4.NZ_AFUG01000040.CDS.33327.33980.rev

1223. Sedoheptulose 7 phosphate D glyceraldehyde 3 phosphate glycolaldehyde transferase
   Glyceraldehyde3 phosphate + Sedoheptulose7 phosphate ⇌ ribose 5 phosphate + D Xylulose5 phosphate  (cytosol_0)
   Genes: ((fig|1000569.4.peg.811) or RefSeq.1000569.4.NZ_AFUG01000029.CDS.21340.23334.rev) or (fig|1000569.4.peg.1179) or (fig|1000569.4.peg.1178)

1224. D ribose 5 phosphate aldose ketose isomerase
   ribose 5 phosphate ⇌ D Ribulose5 phosphate  (cytosol_0)
   Genes: fig|1000569.4.peg.672

1225. D ribulose 5 phosphate formate lyase L 3 4 dihydroxybutan 2 one 4 phosphate forming
   D Ribulose5 phosphate → Formate + H + 3 4 dihydroxy 2 butanone4 phosphate  (cytosol_0)
   Genes: ((fig|1000569.4.peg.777) or (fig|1000569.4.peg.1090)) and ((fig|1000569.4.peg.777) or (fig|1000569.4.peg.1090))

1226. formamidopyrimidine nucleoside triphosphate amidohydrolase
   H2O + Formamidopyrimidine nucleoside triphosphate ⇌ Formate + H + 2 5 Diaminopyrimidine nucleoside triphosphate  (cytosol_0)
   Genes: (fig|1000569.4.peg.486) or (fig|1000569.4.peg.1433)

1227. R04488
   H2O + 4 Carboxy 2 hydroxymuconate semialdehyde ⇌ Formate + H + 4 Methylene 2 oxoglutarate  (cytosol_0)
   Genes: fig|1000569.4.peg.94

1228. propanoyl CoA formate C propanoyltransferase
   CoA + 2 Oxobutyrate ⇌ Formate + Propionyl CoA  (cytosol_0)
   Genes: (fig|1000569.4.peg.1446) or (fig|1000569.4.peg.1201)

1229. S lactate acetaldehyde lyase formate forming
   L Lactate ⇌ Formate + Acetaldehyde  (cytosol_0)
   Genes: (fig|1000569.4.peg.1426) or RefSeq.1000569.4.NZ_AFUG01000048.CDS.7463.8230.rev

1230. Acetyl CoA formate C acetyltransferase
   Acetyl CoA + Formate ⇌ CoA + Pyruvate  (cytosol_0)
   Genes: ((fig|1000569.4.peg.1446) or (fig|1000569.4.peg.1201)) or ((fig|1000569.4.peg.1445) or (fig|1000569.4.peg.1200))

1231. 3 mercaptopyruvate cyanide sulfurtransferase
   HCN + Mercaptopyruvate ⇌ Pyruvate + H + Thiocyanate  (cytosol_0)
   Genes: RefSeq.1000569.4.NZ_AFUG01000043.CDS.88691.89683.rev or (fig|1000569.4.peg.1383)

1232. 1 Deoxy D xylulose 5 phosphate pyruvate lyase carboxylating
   Pyruvate + H + Glyceraldehyde3 phosphate → CO2 + 1 deoxy D xylulose5 phosphate  (cytosol_0)
   Genes: unknown gene

1233. 1 Deoxy D xylulose 5 phosphate isomeroreductase
   NADP + 2 C methyl D erythritol4 phosphate ⇌ NADPH + H + 1 deoxy D xylulose5 phosphate  (cytosol_0)
   Genes: (fig|1000569.4.peg.491) or RefSeq.1000569.4.NZ_AFUG01000011.CDS.28040.29203.rev

1234. thiazole phosphate synthesis
   ATP + L Tyrosine + L Cysteine + 1 deoxy D xylulose5 phosphate → H2O + CO2 + PPi + AMP + L Alanine + 2 H + 4 Methyl 5 2 phosphoethyl thiazole + 4 Hydroxy benzylalcohol  (cytosol_0)
   Genes: unknown gene and RefSeq.1000569.4.NZ_AFUG01000044.CDS.2014.2784.rev and (fig|1000569.4.peg.336) and RefSeq.1000569.4.NZ_AFUG01000044.CDS.837.2000.rev and unknown genes

1235. methionyl aminopeptidase
   H2O + ala L Thr L ⇌ L Alanine + L Threonine  (cytosol_0)
   Genes: (fig|1000569.4.peg.533) or (fig|1000569.4.peg.1261) or (fig|1000569.4.peg.995)

1236. RXN0 6976c
   H2O + Ala Gln ⇌ L Alanine + L Glutamine  (cytosol_0)
   Genes: (fig|1000569.4.peg.533) or (fig|1000569.4.peg.1261) or (fig|1000569.4.peg.995)

1237. UDP N acetylmuramate L alanine ligase ADP forming
   ATP + L Alanine + UDP MurNAc → ADP + Phosphate + H + UDP N acetylmuramoyl L alanine  (cytosol_0)
   Genes: (fig|1000569.4.peg.345) or RefSeq.1000569.4.NZ_AFUG01000043.CDS.1589.2263.fwd

1238. RXN0 6975c
   H2O + ala L asp L ⇌ L Alanine + L Aspartate  (cytosol_0)
   Genes: (fig|1000569.4.peg.533) or (fig|1000569.4.peg.1261) or (fig|1000569.4.peg.995)

1239. alanine racemase
   L Alanine ⇌ D Alanine  (cytosol_0)
   Genes: (fig|1000569.4.peg.408) or RefSeq.1000569.4.NZ_AFUG01000008.CDS.139336.140505.rev

1240. isoheptadecanoyl lipoteichoic acid synthesis n24 unlinked D alanine substituted
   24 ATP + 24 D Alanine + Isoheptadecanoyllipoteichoic acid n24 linked unsubstituted → 24 PPi + 24 AMP + 48 H + Isoheptadecanoyllipoteichoic acid n24 linked D alanine substituted  (cytosol_0)
   Genes: unknown gene

1241. stearoyl lipoteichoic acid synthesis n24 unlinked D alanine substituted
   24 ATP + 24 D Alanine + Stearoyllipoteichoic acid n24 linked unsubstituted → 24 PPi + 24 AMP + 48 H + Stearoyllipoteichoic acid n24 linked D alanine substituted  (cytosol_0)
   Genes: unknown gene

1242. anteisoheptadecanoyl lipoteichoic acid synthesis n24 unlinked D alanine substituted
   24 ATP + 24 D Alanine + Anteisoheptadecanoyllipoteichoic acid n24 linked unsubstituted → 24 PPi + 24 AMP + 48 H + Anteisoheptadecanoyllipoteichoic acid n24 linked D alanine substituted  (cytosol_0)
   Genes: unknown gene

1243. D alanine D alanine ligase ADP forming
   ATP + 2 D Alanine → ADP + Phosphate + H + Ala  (cytosol_0)
   Genes: unknown gene

1244. RXN0 6978c
   H2O + Ala His ⇌ L Alanine + L Histidine  (cytosol_0)
   Genes: (fig|1000569.4.peg.533) or (fig|1000569.4.peg.1261) or (fig|1000569.4.peg.995)

1245. methionyl aminopeptidase
   H2O + H + met L ala L ⇌ L Alanine + L Methionine  (cytosol_0)
   Genes: (fig|1000569.4.peg.533) or (fig|1000569.4.peg.1261) or (fig|1000569.4.peg.995)

1246. ATP L aspartate 4 phosphotransferase
   ATP + L Aspartate ⇌ ADP + 4 Phospho L aspartate  (cytosol_0)
   Genes: fig|1000569.4.peg.1207

1247. L Aspartate 4 semialdehyde NADP oxidoreductase phosphorylating
   NADPH + H + 4 Phospho L aspartate → NADP + Phosphate + L Aspartate4 semialdehyde  (cytosol_0)
   Genes: (RefSeq.1000569.4.NZ_AFUG01000035.CDS.8572.9606.rev or (fig|1000569.4.peg.981)) or (RefSeq.1000569.4.NZ_AFUG01000035.CDS.8572.9606.rev or (fig|1000569.4.peg.981))

1248. L Homoserine NAD oxidoreductase
   NAD + L Homoserine ⇌ NADH + H + L Aspartate4 semialdehyde  (cytosol_0)
   Genes: (RefSeq.1000569.4.NZ_AFUG01000036.CDS.12341.13627.rev or (fig|1000569.4.peg.1099)) or (RefSeq.1000569.4.NZ_AFUG01000036.CDS.12341.13627.rev or (fig|1000569.4.peg.1099))

1249. L homoserine NADP oxidoreductase
   NADP + L Homoserine ⇌ NADPH + H + L Aspartate4 semialdehyde  (cytosol_0)
   Genes: (RefSeq.1000569.4.NZ_AFUG01000036.CDS.12341.13627.rev or (fig|1000569.4.peg.1099)) or (RefSeq.1000569.4.NZ_AFUG01000036.CDS.12341.13627.rev or (fig|1000569.4.peg.1099))

1250. 1 5 Phosphoribosyl 5 amino 4 carboxyimidazole L aspartate ligase ADP forming
   ATP + L Aspartate + 5 Phosphoribosyl 4 carboxy 5 aminoimidazole → ADP + Phosphate + H + SAICAR  (cytosol_0)
   Genes: (fig|1000569.4.peg.1231) or (RefSeq.1000569.4.NZ_AFUG01000038.CDS.38851.39918.fwd or (fig|1000569.4.peg.1184))

1251. L arogenate 2 oxoglutarate aminotransferase
   Oxaloacetate + Pretyrosine ⇌ L Aspartate + Prephenate  (cytosol_0)
   Genes: (fig|1000569.4.peg.1429) or (fig|1000569.4.peg.421) or (fig|1000569.4.peg.1403)

1252. carbamoyl phosphate L aspartate carbamoyltransferase
   L Aspartate + Carbamoylphosphate → Phosphate + H + N Carbamoyl L aspartate  (cytosol_0)
   Genes: (fig|1000569.4.peg.12) or RefSeq.1000569.4.NZ_AFUG01000002.CDS.2446.3387.fwd

1253. S dihydroorotate amidohydrolase
   H2O + S Dihydroorotate ⇌ H + N Carbamoyl L aspartate  (cytosol_0)
   Genes: RefSeq.1000569.4.NZ_AFUG01000002.CDS.3371.4660.fwd or (fig|1000569.4.peg.13)

1254. L aspartate 1 carboxy lyase beta alanine forming
   L Aspartate + H → CO2 + beta Alanine  (cytosol_0)
   Genes: ((fig|1000569.4.peg.1350) or RefSeq.1000569.4.NZ_AFUG01000043.CDS.56131.56514.fwd) or (fig|1000569.4.peg.588)

1255. 3 aminopropanal NAD oxidoreductase
   NADH + 2 H + beta Alanine ⇌ H2O + NAD + 3 Aminopropanal  (cytosol_0)
   Genes: fig|1000569.4.peg.30

1256. Pantoate beta alanine ligase AMP forming
   ATP + beta Alanine + Pantoate → PPi + AMP + 2 H + PAN  (cytosol_0)
   Genes: (fig|1000569.4.peg.1349) or RefSeq.1000569.4.NZ_AFUG01000043.CDS.55279.56127.fwd

1257. ATP pantothenate 4 phosphotransferase
   ATP + PAN ⇌ ADP + H + 4 phosphopantothenate  (cytosol_0)
   Genes: fig|1000569.4.peg.1013

1258. 4 Phosphopantothenate L cysteine ligase
   CTP + L Cysteine + 4 phosphopantothenate → PPi + CMP + 2 H + R 4 Phosphopantothenoyl L cysteine  (cytosol_0)
   Genes: (fig|1000569.4.peg.877) or (fig|1000569.4.peg.876)

1259. N R 4 Phosphopantothenoyl L cysteine carboxy lyase
   H + R 4 Phosphopantothenoyl L cysteine → CO2 + Phosphopantetheine  (cytosol_0)
   Genes: ((fig|1000569.4.peg.877) or (fig|1000569.4.peg.876)) and ((fig|1000569.4.peg.877) or (fig|1000569.4.peg.876))

1260. ATP pantetheine 4 phosphate adenylyltransferase
   ATP + Phosphopantetheine ⇌ PPi + Dephospho CoA  (cytosol_0)
   Genes: fig|1000569.4.peg.1106

1261. ATP dephospho CoA 3 phosphotransferase
   ATP + Dephospho CoA → ADP + CoA + H  (cytosol_0)
   Genes: RefSeq.1000569.4.NZ_AFUG01000004.CDS.27924.28526.rev or (fig|1000569.4.peg.61)

1262. 4 Phosphopantothenate L cysteine ligase
   ATP + L Cysteine + 4 phosphopantothenate → PPi + AMP + 2 H + R 4 Phosphopantothenoyl L cysteine  (cytosol_0)
   Genes: (fig|1000569.4.peg.877) or (fig|1000569.4.peg.876)

1263. L Alanine 3 oxopropanoate aminotransferase
   Pyruvate + beta Alanine → L Alanine + 3 Oxopropanoate  (cytosol_0)
   Genes: unknown gene

1264. 3 oxopropanoate NADP oxidoreductase CoA malonylating
   NADP + CoA + 3 Oxopropanoate ⇌ NADPH + H + Malonyl CoA  (cytosol_0)
   Genes: RefSeq.1000569.4.NZ_AFUG01000035.CDS.8572.9606.rev or (fig|1000569.4.peg.981)

1265. Acetyl CoA carbon dioxide ligase ADP forming
   ATP + Acetyl CoA + H2CO3 ⇌ ADP + Phosphate + H + Malonyl CoA  (cytosol_0)
   Genes: fig|1000569.4.peg.554

1266. b ketoacyl synthetase n C16 1
   13 NADPH + Acetyl CoA + 19 H + 7 Malonyl CoA → 6 H2O + 13 NADP + 8 CoA + 7 CO2 + hexadecenoate  (cytosol_0)
   Genes: unknown gene

1267. fatty acid CoA ligase hexadecenoate peroxisomal
   ATP + CoA + hexadecenoate → PPi + AMP + Hexadecenoyl CoA  (cytosol_0)
   Genes: fig|1000569.4.peg.848

1268. Fatty acid oxidation n C16 1
   7 H2O + ATP + 7 NAD + 8 CoA + 6 FAD + hexadecenoate → 7 NADH + PPi + AMP + 8 Acetyl CoA + 2 H + 6 FADH2  (cytosol_0)
   Genes: unknown gene

1269. Acetyl CoA carbon dioxide ligase ADP forming
   Acetyl CoA + Carboxybiotin carboxyl carrier protein → Malonyl CoA + Holo carboxylase  (cytosol_0)
   Genes: (fig|1000569.4.peg.552) and (fig|1000569.4.peg.552)

1270. biotin carboxyl carrier protein carbon dioxide ligase ADP forming
   ATP + H2CO3 + Holo carboxylase ⇌ ADP + Phosphate + H + Carboxybiotin carboxyl carrier protein  (cytosol_0)
   Genes: unknown genes and (fig|1000569.4.peg.1014) and unknown gene

1271. Acetyl CoA cortisol O acetyltransferase
   Acetyl CoA + Cortisol ⇌ CoA + Cortell  (cytosol_0)
   Genes: RefSeq_._1000569_._4_._NZ_AFUG01000049_._CDS_._71705_._72403_._fwd

1272. butanoyl CoA acetyl CoA C butanoyltransferase
   Acetyl CoA + Butyryl CoA ⇌ CoA + 3 Oxohexanoyl CoA  (cytosol_0)
   Genes: fig|1000569.4.peg.707

1273. acetyl CoA 4 hydroxybutanoate CoA transferase
   Acetyl CoA + 4 Hydroxybutanoate ⇌ Acetate + 4 Hydroxybutyryl CoA  (cytosol_0)
   Genes: fig|1000569.4.peg.840

1274. UDP 3 O 3R 3 hydroxymyristoyl N acetylglucosamine amidohydrolase
   H2O + UDP 3 O beta hydroxymyristoyl N acetylglucosamine ⇌ Acetate + UDP 3 O beta hydroxymyristoyl D glucosamine  (cytosol_0)
   Genes: RefSeq.1000569.4.NZ_AFUG01000036.CDS.43341.44174.rev or (fig|1000569.4.peg.1134)

1275. R05138
   Acetate + H + Oxopent 4 enoate ⇌ H2O + 2 Hydroxy 6 oxo hept 2 4 dienoate  (cytosol_0)
   Genes: fig|1000569.4.peg.94

1276. O3 acetyl L serine pyrazole 1 2 amino 2 carboxyethyltransferase
   Pyrazole + O Acetyl L serine ⇌ Acetate + H + beta Pyrazol 1 ylalanine  (cytosol_0)
   Genes: RefSeq_._1000569_._4_._NZ_AFUG01000036_._CDS_._34067_._34912_._rev

1277. O Acetyl L serine acetate lyase adding N6 substituted adenine
   Zeatin + O Acetyl L serine ⇌ Acetate + H + Lupinate  (cytosol_0)
   Genes: RefSeq_._1000569_._4_._NZ_AFUG01000049_._CDS_._40382_._41401_._rev

1278. 3R 3 hydroxymyristoyl acyl carrier protein UDP 3 O 3R 3 hydroxymyristoyl alpha D glucosamine N acetyltransferase
   UDP 3 O beta hydroxymyristoyl D glucosamine + HMA → UDP 2 3 bis3 hydroxytetradecanoylglucosamine + ACP  (cytosol_0)
   Genes: (fig|1000569.4.peg.813) or RefSeq.1000569.4.NZ_AFUG01000029.CDS.24400.25407.rev

1279. UDP 2 3 bis3 hydroxytetradecanoylglucosamine 2 3 bis 3 hydroxytetradecanoyl alpha D glucosaminyl 1 phosphate 2 3 bis3 hydroxytetradecanoyl glucosaminyltransferase
   UDP 2 3 bis3 hydroxytetradecanoylglucosamine + Lipid X ⇌ UDP + Lipid A disaccharide  (cytosol_0)
   Genes: (fig|1000569.4.peg.1130) or RefSeq.1000569.4.NZ_AFUG01000036.CDS.39840.40973.rev

1280. ATP 2 3 2 3 tetrakis3 hydroxytetradecanoyl D glucosaminyl beta D 1 6 glucosaminyl alpha phosphate 4 O phosphotransferase
   ATP + Lipid A disaccharide ⇌ ADP + H + Lipid IVA  (cytosol_0)
   Genes: RefSeq.1000569.4.NZ_AFUG01000036.CDS.35656.36783.rev or (fig|1000569.4.peg.1127)

1281. 4 hydroxybutanoyl CoA hydro lyase
   4 Hydroxybutyryl CoA ⇌ H2O + 3 Butenoyl CoA  (cytosol_0)
   Genes: fig|1000569.4.peg.841

1282. Vinylacetyl CoA delta3 delta2 isomerase
   3 Butenoyl CoA ⇌ Crotonyl CoA  (cytosol_0)
   Genes: fig|1000569.4.peg.841

1283. 3R 3 Hydroxybutanoyl CoA hydro lyase
   R 3 Hydroxybutanoyl CoA ⇌ H2O + Crotonyl CoA  (cytosol_0)
   Genes: RefSeq.1000569.4.NZ_AFUG01000040.CDS.41958.42743.rev or (fig|1000569.4.peg.1226)

1284. Butanoyl CoA acceptor 2 3 oxidoreductase
   NADH + H + Crotonyl CoA → NAD + Butyryl CoA  (cytosol_0)
   Genes: RefSeq.1000569.4.NZ_AFUG01000005.CDS.9174.10319.fwd or RefSeq.1000569.4.NZ_AFUG01000004.CDS.10518.11657.rev or (fig|1000569.4.peg.44) or (fig|1000569.4.peg.330) or (fig|1000569.4.peg.113)

1285. Acetyl CoA D glucosamine 1 phosphate N acetyltransferase
   Acetyl CoA + D Glucosamine1 phosphate → CoA + H + N Acetyl D glucosamine1 phosphate  (cytosol_0)
   Genes: (fig|1000569.4.peg.1390) and (fig|1000569.4.peg.1390)

1286. N Acetyl D glucosamine 1 phosphate 1 6 phosphomutase
   N Acetyl D glucosamine 6 phosphate ⇌ N Acetyl D glucosamine1 phosphate  (cytosol_0)
   Genes: RefSeq.1000569.4.NZ_AFUG01000042.CDS.3597.4778.rev or (fig|1000569.4.peg.1235)

1287. UTP N acetyl alpha D glucosamine 1 phosphate uridylyltransferase
   UTP + N Acetyl D glucosamine1 phosphate ⇌ PPi + UDP N acetylglucosamine  (cytosol_0)
   Genes: (fig|1000569.4.peg.1390) and (fig|1000569.4.peg.1390)

1288. UDP N acetyl D glucosamine 2 epimerase
   H2O + UDP N acetylglucosamine → UDP + N Acetyl D mannosamine  (cytosol_0)
   Genes: (fig|1000569.4.peg.640) or RefSeq.1000569.4.NZ_AFUG01000020.CDS.15447.16601.fwd

1289. UDP N acetyl D glucosamine 4 epimerase
   UDP N acetylglucosamine ⇌ UDP N acetyl D galactosamine  (cytosol_0)
   Genes: fig|1000569.4.peg.1101

1290. TECA4S
   H2O + 30 UDP glucose + 30 UDP N acetyl D galactosamine → 30 UDP + 30 H + 30 UMP + tcam  (cytosol_0)
   Genes: unknown gene

1291. UDP N acetyl D glucosamine beta D glucuronosyl 1 3 beta D galactosyl 1 3 beta D galactosyl 1 4 beta D xylosyl proteoglycan
   UDP N acetylglucosamine + beta D Glucuronyl 1 3 D galactosylproteoglycan ⇌ UDP + alpha N Acetyl D glucosaminyl 1 4 beta D glucuronosyl 1 3 beta D galactosyl 1 3 beta D galactosyl 1 4 beta D xylosylproteoglycan  (cytosol_0)
   Genes: RefSeq_._1000569_._4_._NZ_AFUG01000008_._CDS_._69974_._71092_._rev

1292. UDP N acetyl D glucosamine 2 epimerase
   UDP N acetylglucosamine ⇌ UDP N acetyl D mannosamine  (cytosol_0)
   Genes: (fig|1000569.4.peg.640) or RefSeq.1000569.4.NZ_AFUG01000020.CDS.15447.16601.fwd

1293. 3 Hydroxytetradecanoly acyl carrier protein UDP N acetyl glucosamine 3 O 3 hydroxytetradecanoyltransferase
   UDP N acetylglucosamine + H + HMA → UDP 3 O beta hydroxymyristoyl N acetylglucosamine + ACP  (cytosol_0)
   Genes: fig|1000569.4.peg.1132

1294. isoheptadecanoyl lipoteichoic acid synthesis n24 linked N acetylglucosamine substituted
   24 UDP N acetylglucosamine + Isoheptadecanoyllipoteichoic acid n24 linked unsubstituted → 24 UDP + Isoheptadecanoyllipoteichoic acid n24 linked N acetyl D glucosamine  (cytosol_0)
   Genes: unknown gene

1295. anteisoheptadecanoyl lipoteichoic acid synthesis n24 linked N acetylglucosamine substituted
   24 UDP N acetylglucosamine + Anteisoheptadecanoyllipoteichoic acid n24 linked unsubstituted → 24 UDP + Anteisoheptadecanoyllipoteichoic acid n24 linked N acetyl D glucosamine  (cytosol_0)
   Genes: unknown gene

1296. stearoyl lipoteichoic acid synthesis n24 linked N acetylglucosamine substituted
   24 UDP N acetylglucosamine + Stearoyllipoteichoic acid n24 linked unsubstituted → 24 UDP + Stearoyllipoteichoic acid n24 linked N acetyl D glucosamine  (cytosol_0)
   Genes: unknown gene

1297. acetyl CoA oxaloacetate C acetyltransferase thioester hydrolysing
   H2O + Acetyl CoA + Oxaloacetate → CoA + H + Citrate  (cytosol_0)
   Genes: fig|1000569.4.peg.1326

1298. acetyl CoA deacetylcephalosporin C O acetyltransferase
   CoA + Cephalosporin C ⇌ Acetyl CoA + Deacetylcephalosporin C  (cytosol_0)
   Genes: RefSeq_._1000569_._4_._NZ_AFUG01000035_._CDS_._102015_._103265_._rev

1299. L Citrulline L aspartate ligase AMP forming
   ATP + L Aspartate + Citrulline ⇌ PPi + AMP + 2 H + L Argininosuccinate  (cytosol_0)
   Genes: (fig|1000569.4.peg.1136) or RefSeq.1000569.4.NZ_AFUG01000036.CDS.45757.46983.rev

1300. L Asparagine amidohydrolase
   H2O + L Asparagine ⇌ NH3 + L Aspartate  (cytosol_0)
   Genes: fig|1000569.4.peg.431

1301. 5 phosphoribosylamine diphosphate phospho alpha D ribosyltransferase glutamate amidating
   H2O + L Glutamine + PRPP → PPi + L Glutamate + H + 5 Phosphoribosylamine  (cytosol_0)
   Genes: (fig|1000569.4.peg.1183) or RefSeq.1000569.4.NZ_AFUG01000038.CDS.37446.38864.fwd

1302. glutathione gamma glutamylaminopeptidase
   L Glutamate + Cys Gly → H2O + GSH  (cytosol_0)
   Genes: unknown gene

1303. Glutathione 15 HPETE oxidoreductase
   2 GSH + 15S HPETE ⇌ H2O + Oxidized glutathione + 15S HETE  (cytosol_0)
   Genes: fig|1000569.4.peg.1484

1304. Thiosulfate thiol sulfurtransferase
   2 GSH + H2S2O3 ⇌ H + Sulfite + Oxidized glutathione + H2S  (cytosol_0)
   Genes: fig|1000569.4.peg.336

1305. Glutathione 5 HPETE oxidoreductase
   2 GSH + 5S HPETE ⇌ H2O + Oxidized glutathione + 5 HETE  (cytosol_0)
   Genes: fig|1000569.4.peg.1484

1306. O3 acetyl L serine hydrogen sulfide 2 amino 2 carboxyethyltransferase
   H2S + O Acetyl L serine → Acetate + L Cysteine  (cytosol_0)
   Genes: fig|1000569.4.peg.1496

1307. L cysteinylglycine dipeptidase
   H2O + Cys Gly ⇌ Glycine + L Cysteine  (cytosol_0)
   Genes: (fig|1000569.4.peg.533) or (fig|1000569.4.peg.1261) or (fig|1000569.4.peg.995)

1308. Gly Leu aminopeptidase
   H2O + Gly Leu ⇌ Glycine + L Leucine  (cytosol_0)
   Genes: (fig|1000569.4.peg.533) or (fig|1000569.4.peg.1261) or (fig|1000569.4.peg.995)

1309. 5 Phospho D ribosylamine glycine ligase ADP forming
   ATP + Glycine + 5 Phosphoribosylamine → ADP + Phosphate + H + GAR  (cytosol_0)
   Genes: (fig|1000569.4.peg.1187) or RefSeq.1000569.4.NZ_AFUG01000038.CDS.41136.42419.fwd

1310. Glycochenodeoxycholate amidohydrolase
   H2O + Glycochenodeoxycholate ⇌ Glycine + Chenodiol  (cytosol_0)
   Genes: (fig|1000569.4.peg.1203) or RefSeq.1000569.4.NZ_AFUG01000040.CDS.6311.7420.rev or RefSeq.1000569.4.NZ_AFUG01000018.CDS.30264.30902.fwd or RefSeq.1000569.4.NZ_AFUG01000035.CDS.29685.30224.rev

1311. Glycodeoxycholate amidohydrolase
   H2O + Glycodeoxycholate ⇌ Glycine + Deoxycholate  (cytosol_0)
   Genes: (fig|1000569.4.peg.1203) or RefSeq.1000569.4.NZ_AFUG01000040.CDS.6311.7420.rev or RefSeq.1000569.4.NZ_AFUG01000018.CDS.30264.30902.fwd or RefSeq.1000569.4.NZ_AFUG01000035.CDS.29685.30224.rev

1312. methionyl aminopeptidase
   H2O + gly asn L ⇌ Glycine + L Asparagine  (cytosol_0)
   Genes: (fig|1000569.4.peg.533) or (fig|1000569.4.peg.1261) or (fig|1000569.4.peg.995)

1313. L Asparagine hydroxylamine gamma aspartyltransferase
   H + L Asparagine + Hydroxylamine ⇌ NH3 + L Aspartylhydroxamate  (cytosol_0)
   Genes: RefSeq_._1000569_._4_._NZ_AFUG01000043_._CDS_._32780_._34126_._fwd

1314. Taurodeoxycholate amidohydrolase
   H2O + Taurodeoxycholate ⇌ Taurine + Deoxycholate  (cytosol_0)
   Genes: (fig|1000569.4.peg.1203) or RefSeq.1000569.4.NZ_AFUG01000040.CDS.6311.7420.rev or RefSeq.1000569.4.NZ_AFUG01000018.CDS.30264.30902.fwd or RefSeq.1000569.4.NZ_AFUG01000035.CDS.29685.30224.rev

1315. chenodeoxycholoyltaurine amidohydrolase
   H2O + Taurochenodeoxycholate ⇌ Taurine + Chenodiol  (cytosol_0)
   Genes: (fig|1000569.4.peg.1203) or RefSeq.1000569.4.NZ_AFUG01000040.CDS.6311.7420.rev or RefSeq.1000569.4.NZ_AFUG01000018.CDS.30264.30902.fwd or RefSeq.1000569.4.NZ_AFUG01000035.CDS.29685.30224.rev

1316. 3 Sulfo L alanine carboxy lyase taurine forming
   H + L Cysteate ⇌ CO2 + Taurine  (cytosol_0)
   Genes: fig|1000569.4.peg.588

1317. Taurocholate amidohydrolase
   H2O + Taurocholate ⇌ Taurine + Cholate  (cytosol_0)
   Genes: (fig|1000569.4.peg.1203) or RefSeq.1000569.4.NZ_AFUG01000040.CDS.6311.7420.rev or RefSeq.1000569.4.NZ_AFUG01000018.CDS.30264.30902.fwd or RefSeq.1000569.4.NZ_AFUG01000035.CDS.29685.30224.rev

1318. L leucine NAD oxidoreductase deaminating
   H2O + NAD + L Leucine → NADH + NH3 + H + 4MOP  (cytosol_0)
   Genes: unknown gene

1319. O4 succinyl L homoserine hydrogen sulfide S 3 amino 3 carboxypropyltransferase
   H2S + O Succinyl L homoserine → Succinate + Homocysteine  (cytosol_0)
   Genes: fig|1000569.4.peg.666

1320. S Adenosyl L homocysteine hydrolase
   H2O + S Adenosyl homocysteine ⇌ Homocysteine + Adenosine  (cytosol_0)
   Genes: (fig|1000569.4.peg.950) or RefSeq.1000569.4.NZ_AFUG01000032.CDS.78032.79273.rev

1321. L homocysteine hydrogen sulfide lyase deaminating 2 oxobutanoate forming
   H2O + Homocysteine → NH3 + H + 2 Oxobutyrate + H2S  (cytosol_0)
   Genes: unknown gene

1322. 2 Hydroxybutyrate NAD oxidoreductase
   NAD + 2 Hydroxybutyrate ⇌ NADH + H + 2 Oxobutyrate  (cytosol_0)
   Genes: (fig|1000569.4.peg.1298) or (fig|1000569.4.peg.1166) or (fig|1000569.4.peg.757)

1323. O acetyl L homoserine hydrogen sulfide S 3 amino 3 carboxypropyltransferase
   H2S + O Acetyl L homoserine → Acetate + Homocysteine  (cytosol_0)
   Genes: fig|1000569.4.peg.666

1324. ATP adenosine 5 phosphotransferase
   ATP + Adenosine ⇌ ADP + AMP + H  (cytosol_0)
   Genes: RefSeq.1000569.4.NZ_AFUG01000004.CDS.27924.28526.rev or (fig|1000569.4.peg.61)

1325. Adenosine aminohydrolase
   H2O + H + Adenosine → NH3 + Inosine  (cytosol_0)
   Genes: RefSeq.1000569.4.NZ_AFUG01000048.CDS.18369.19391.rev or (fig|1000569.4.peg.1435)

1326. glutathione hydrogen peroxide oxidoreductase
   H2O2 + 2 GSH → 2 H2O + Oxidized glutathione  (cytosol_0)
   Genes: (fig|1000569.4.peg.1484) or (fig|1000569.4.peg.1484)

1327. S Lactoylglutathione methylglyoxal lyase isomerizing
   R S Lactoylglutathione ⇌ GSH + 2 Oxopropanal  (cytosol_0)
   Genes: fig|1000569.4.peg.415

1328. UTP L glutamine amido ligase ADP forming
   H2O + ATP + L Glutamine + UTP → ADP + Phosphate + L Glutamate + CTP + 2 H  (cytosol_0)
   Genes: (RefSeq.1000569.4.NZ_AFUG01000035.CDS.89426.91042.rev or (fig|1000569.4.peg.1067)) or ((fig|1000569.4.peg.1136) or RefSeq.1000569.4.NZ_AFUG01000036.CDS.45757.46983.rev)

1329. isohexadecanoyl phosphatidate cytidylyltransferase
   CTP + 1 2 diisohexadecanoyl sn glycerol 3 phosphate ⇌ PPi + H + CDP 1 2 diisohexadecanoylglycerol  (cytosol_0)
   Genes: (fig|1000569.4.peg.492) or RefSeq.1000569.4.NZ_AFUG01000011.CDS.29219.30046.rev

1330. isohexadecanoyl CDPdiacylglycerol serine O phosphatidyltransferase
   L Serine + CDP 1 2 diisohexadecanoylglycerol → CMP + 2 H + Diisohexadecanoylphosphatidylserine  (cytosol_0)
   Genes: fig|1000569.4.peg.1145

1331. isohexadecanoyl phosphatidylserine decarboxylase
   2 H + Diisohexadecanoylphosphatidylserine ⇌ CO2 + Diisohexadecanoylphosphatidylethanolamine  (cytosol_0)
   Genes: RefSeq.1000569.4.NZ_AFUG01000036.CDS.59081.59719.rev or (fig|1000569.4.peg.1146)

1332. 2 Deoxyuridine 5 triphosphate oxydized thioredoxin 2 oxidoreductase
   CTP + trdrd → H2O + dCTP + trdox  (cytosol_0)
   Genes: fig|1000569.4.peg.413

1333. dCTP aminohydrolase
   H2O + H + dCTP → NH3 + dUTP  (cytosol_0)
   Genes: fig|1000569.4.peg.907

1334. dUTP nucleotidohydrolase
   H2O + dUTP → PPi + 2 H + dUMP  (cytosol_0)
   Genes: (fig|1000569.4.peg.1237) or (fig|1000569.4.peg.1044)

1335. ATP dUMP phosphotransferase
   ATP + H + dUMP ⇌ ADP + dUDP  (cytosol_0)
   Genes: ((fig|1000569.4.peg.874) or RefSeq.1000569.4.NZ_AFUG01000032.CDS.4097.4708.fwd) or RefSeq.1000569.4.NZ_AFUG01000018.CDS.11470.12153.fwd

1336. 2 Deoxyuridine 5 monophosphate phosphohydrolase
   H2O + dUMP → Phosphate + Deoxyuridine  (cytosol_0)
   Genes: fig|1000569.4.peg.1143

1337. deoxyuridine orthophosphate 2 deoxy D ribosyltransferase
   Phosphate + Deoxyuridine ⇌ Uracil + deoxyribose 1 phosphate  (cytosol_0)
   Genes: (RefSeq.1000569.4.NZ_AFUG01000017.CDS.13901.14608.rev or (fig|1000569.4.peg.570)) or (RefSeq.1000569.4.NZ_AFUG01000042.CDS.2274.3587.rev or (fig|1000569.4.peg.1234))

1338. uracil hydro lyase adding D ribose 5 phosphatepseudouridine 5 phosphate forming
   Uracil + ribose 5 phosphate → H2O + Pseudouridine 5 phosphate  (cytosol_0)
   Genes: ((RefSeq.1000569.4.NZ_AFUG01000035.CDS.62881.63681.rev or (fig|1000569.4.peg.1039)) and (RefSeq.1000569.4.NZ_AFUG01000004.CDS.19599.20477.rev or (fig|1000569.4.peg.51))) or unknown genes and (fig|1000569.4.peg.996) and ((fig|1000569.4.peg.10) or (fig|1000569.4.peg.627)) and unknown gene and (fig|1000569.4.peg.1114))

1339. UMP diphosphate phospho alpha D ribosyltransferase
   Uracil + PRPP → PPi + H + UMP  (cytosol_0)
   Genes: (RefSeq.1000569.4.NZ_AFUG01000021.CDS.27402.28043.fwd or (fig|1000569.4.peg.673) or (fig|1000569.4.peg.11)) and (fig|1000569.4.peg.11)

1340. Uridine phosphate alpha D ribosyltransferase
   Phosphate + Uridine ⇌ Uracil + Ribose 1 phosphate  (cytosol_0)
   Genes: RefSeq.1000569.4.NZ_AFUG01000042.CDS.2274.3587.rev or (fig|1000569.4.peg.1234)

1341. N Ribosylnicotinamide orthophosphate ribosyltransferase
   Phosphate + N Ribosylnicotinamide ⇌ H + Nicotinamide + Ribose 1 phosphate  (cytosol_0)
   Genes: RefSeq.1000569.4.NZ_AFUG01000017.CDS.13901.14608.rev or (fig|1000569.4.peg.570)

1342. Cytidine orthophosphate alpha D ribosyltransferase
   Phosphate + Cytidine ⇌ Cytosine + Ribose 1 phosphate  (cytosol_0)
   Genes: RefSeq.1000569.4.NZ_AFUG01000042.CDS.2274.3587.rev or (fig|1000569.4.peg.1234)

1343. Cytosine aminohydrolase
   H2O + H + Cytosine → NH3 + Uracil  (cytosol_0)
   Genes: RefSeq_._1000569_._4_._NZ_AFUG01000032_._CDS_._35137_._35664_._fwd

1344. D Ribose 1 5 phosphomutase
   Ribose 1 phosphate ⇌ ribose 5 phosphate  (cytosol_0)
   Genes: RefSeq.1000569.4.NZ_AFUG01000042.CDS.3597.4778.rev or (fig|1000569.4.peg.1235)

1345. ATP D ribose 5 phosphate diphosphotransferase
   ATP + ribose 5 phosphate ⇌ AMP + H + PRPP  (cytosol_0)
   Genes: (fig|1000569.4.peg.1391) or RefSeq.1000569.4.NZ_AFUG01000042.CDS.22600.24813.rev

1346. Orotidine 5 phosphate diphosphate phospho alpha D ribosyl transferase
   PRPP + Orotate → PPi + H + Orotidylic acid  (cytosol_0)
   Genes: (RefSeq.1000569.4.NZ_AFUG01000029.CDS.52087.52674.rev or (fig|1000569.4.peg.836)) or ((fig|1000569.4.peg.1183) or RefSeq.1000569.4.NZ_AFUG01000038.CDS.37446.38864.fwd)

1347. orotidine 5 phosphate carboxy lyase UMP forming
   H + Orotidylic acid → CO2 + UMP  (cytosol_0)
   Genes: (fig|1000569.4.peg.837) or RefSeq.1000569.4.NZ_AFUG01000029.CDS.52681.53394.rev

1348. AMP diphosphate phospho D ribosyltransferase
   PRPP + Adenine → PPi + AMP + H  (cytosol_0)
   Genes: fig|1000569.4.peg.1436